bin43.fa_assembly.RAST.mdl (vicru93/Community-scale-metabolic-modelling-in-AD): Transport
Organism: an organism or community that the file does not name
51 reactions and 88 genes.
The model file names no subsystems; reactions are grouped by the subsystem or pathway that their identifiers have in BiGG, VMH, KEGG or MetaCyc, so a group may be only a fragment of its pathway.

1. Lead (Pb+2) ABC transporter (rxn10344_c0)
   H2O [cytosol] + ATP [cytosol] + Pb [cytosol] → ADP [cytosol] + Phosphate [cytosol] + H+ [cytosol] + Pb [extracellular space]
   Genes: bin43.fa_assembly.RAST.CDS.1212 and bin43.fa_assembly.RAST.CDS.140 and bin43.fa_assembly.RAST.CDS.299 and bin43.fa_assembly.RAST.CDS.492
   MetaNetX MNXR136339

2. oligopeptide-transporting ATPase (rxn05542_c0), EC 3.6.3.23
   H2O [cytosol] + ATP [cytosol] + L-alanylglycine [extracellular space] → ADP [cytosol] + Phosphate [cytosol] + H+ [cytosol] + L-alanylglycine [cytosol]
   Genes: bin43.fa_assembly.RAST.CDS.808 and bin43.fa_assembly.RAST.CDS.808_mRNA and bin43.fa_assembly.RAST.CDS.806 and bin43.fa_assembly.RAST.CDS.806_mRNA and bin43.fa_assembly.RAST.CDS.801 and bin43.fa_assembly.RAST.CDS.801_mRNA
   MetaNetX MNXR97475

3. Dipeptide transport via ABC system (ala-thr) (rxn05545_c0), EC 3.A.1.5.-
   H2O [cytosol] + ATP [cytosol] + ala-L-Thr-L [extracellular space] → ADP [cytosol] + Phosphate [cytosol] + H+ [cytosol] + ala-L-Thr-L [cytosol]
   Genes: bin43.fa_assembly.RAST.CDS.808 and bin43.fa_assembly.RAST.CDS.808_mRNA and bin43.fa_assembly.RAST.CDS.806 and bin43.fa_assembly.RAST.CDS.806_mRNA and bin43.fa_assembly.RAST.CDS.801 and bin43.fa_assembly.RAST.CDS.801_mRNA
   MetaNetX MNXR97478

4. phosphate ABC transporter permease protein (rxn11268_c0)
   PPi [cytosol] + H+ [cytosol] → PPi [extracellular space] + H+ [extracellular space]
   Genes: bin43.fa_assembly.RAST.CDS.243 and bin43.fa_assembly.RAST.CDS.243_mRNA
   MetaNetX MNXR136581

5. Dipeptide transport via ABC system (ala-glu) (rxn05541_c0), EC 3.A.1.5.-
   H2O [cytosol] + ATP [cytosol] + ala-L-glu-L [extracellular space] → ADP [cytosol] + Phosphate [cytosol] + H+ [cytosol] + ala-L-glu-L [cytosol]
   Genes: bin43.fa_assembly.RAST.CDS.808 and bin43.fa_assembly.RAST.CDS.808_mRNA and bin43.fa_assembly.RAST.CDS.806 and bin43.fa_assembly.RAST.CDS.806_mRNA and bin43.fa_assembly.RAST.CDS.801 and bin43.fa_assembly.RAST.CDS.801_mRNA
   MetaNetX MNXR97474

6. ATP phosphohydrolase (glycerol-3-phosphate-importing) (rxn05158_c0), EC 3.6.3.20
   H2O [cytosol] + ATP [cytosol] + Glycerol-3-phosphate [extracellular space] → ADP [cytosol] + Phosphate [cytosol] + H+ [cytosol] + Glycerol-3-phosphate [cytosol]
   Genes: bin43.fa_assembly.RAST.CDS.688
   MetaNetX MNXR100320

7. Na+/glutamate symport (rxn05298_c0)
   L-Glutamate [extracellular space] + Na+ [extracellular space] ⇌ L-Glutamate [cytosol] + Na+ [cytosol]
   Genes: bin43.fa_assembly.RAST.CDS.421 and bin43.fa_assembly.RAST.CDS.421_mRNA
   MetaNetX MNXR100285

8. chromate transport out via proton antiport (rxn05526_c0), EC 2.A.51.-.-
   H+ [extracellular space] + chromate [cytosol] ⇌ H+ [cytosol] + chromate [extracellular space]
   Genes: bin43.fa_assembly.RAST.CDS.912_mRNA and bin43.fa_assembly.RAST.CDS.912 and bin43.fa_assembly.RAST.CDS.913 and bin43.fa_assembly.RAST.CDS.913_mRNA
   MetaNetX MNXR96913

9. oligopeptide-transporting ATPase (rxn05539_c0), EC 3.6.3.23
   H2O [cytosol] + ATP [cytosol] + Cys-Gly [extracellular space] → ADP [cytosol] + Phosphate [cytosol] + H+ [cytosol] + Cys-Gly [cytosol]
   Genes: bin43.fa_assembly.RAST.CDS.808 and bin43.fa_assembly.RAST.CDS.808_mRNA and bin43.fa_assembly.RAST.CDS.806 and bin43.fa_assembly.RAST.CDS.806_mRNA and bin43.fa_assembly.RAST.CDS.801 and bin43.fa_assembly.RAST.CDS.801_mRNA
   MetaNetX MNXR96656

10. oligopeptide-transporting ATPase (rxn05535_c0), EC 3.6.3.23
   H2O [cytosol] + ATP [cytosol] + Gly-Met [extracellular space] → ADP [cytosol] + Phosphate [cytosol] + H+ [cytosol] + Gly-Met [cytosol]
   Genes: bin43.fa_assembly.RAST.CDS.808 and bin43.fa_assembly.RAST.CDS.808_mRNA and bin43.fa_assembly.RAST.CDS.806 and bin43.fa_assembly.RAST.CDS.806_mRNA and bin43.fa_assembly.RAST.CDS.801 and bin43.fa_assembly.RAST.CDS.801_mRNA
   MetaNetX MNXR97469

11. phosphate-transporting ATPase (rxn05145_c0), EC 7.3.2.1, 3.6.3.27
   H2O [cytosol] + ATP [cytosol] + Phosphate [extracellular space] → ADP [cytosol] + 2 Phosphate [cytosol] + H+ [cytosol]
   Genes: bin43.fa_assembly.RAST.CDS.752 and bin43.fa_assembly.RAST.CDS.752_mRNA
   MetaNetX MNXR102870

12. zinc transport via ABC system (rxn05150_c0), EC 3.A.1.15.-, 7.2.2.s
   H2O [cytosol] + ATP [cytosol] + Zn2+ [extracellular space] → ADP [cytosol] + Phosphate [cytosol] + Zn2+ [cytosol] + H+ [cytosol]
   Genes: bin43.fa_assembly.RAST.CDS.110 and bin43.fa_assembly.RAST.CDS.109_mRNA and bin43.fa_assembly.RAST.CDS.110_mRNA and bin43.fa_assembly.RAST.CDS.109
   Rhea 29796; MetaNetX MNXR105281

13. oligopeptide-transporting ATPase (rxn05533_c0), EC 3.6.3.23
   H2O [cytosol] + ATP [cytosol] + ala-L-asp-L [extracellular space] → ADP [cytosol] + Phosphate [cytosol] + H+ [cytosol] + ala-L-asp-L [cytosol]
   Genes: bin43.fa_assembly.RAST.CDS.808 and bin43.fa_assembly.RAST.CDS.808_mRNA and bin43.fa_assembly.RAST.CDS.806 and bin43.fa_assembly.RAST.CDS.806_mRNA and bin43.fa_assembly.RAST.CDS.801 and bin43.fa_assembly.RAST.CDS.801_mRNA
   MetaNetX MNXR97467

14. Gly-Phe ABC transporters (rxn12850_c0), EC 3.A.1.5.-
   H2O [cytosol] + ATP [cytosol] + Gly-Phe [extracellular space] → ADP [cytosol] + Phosphate [cytosol] + H+ [cytosol] + Gly-Phe [cytosol]
   Genes: bin43.fa_assembly.RAST.CDS.808 and bin43.fa_assembly.RAST.CDS.808_mRNA and bin43.fa_assembly.RAST.CDS.806 and bin43.fa_assembly.RAST.CDS.806_mRNA and bin43.fa_assembly.RAST.CDS.801 and bin43.fa_assembly.RAST.CDS.801_mRNA
   MetaNetX MNXR137160

15. Gly-Cys ABC transporters (rxn12848_c0), EC 3.A.1.5.-
   H2O [cytosol] + ATP [cytosol] + Gly-Cys [extracellular space] → ADP [cytosol] + Phosphate [cytosol] + H+ [cytosol] + Gly-Cys [cytosol]
   Genes: bin43.fa_assembly.RAST.CDS.808 and bin43.fa_assembly.RAST.CDS.808_mRNA and bin43.fa_assembly.RAST.CDS.731 and bin43.fa_assembly.RAST.CDS.806 and bin43.fa_assembly.RAST.CDS.730 and bin43.fa_assembly.RAST.CDS.807 and bin43.fa_assembly.RAST.CDS.806_mRNA and bin43.fa_assembly.RAST.CDS.801 and bin43.fa_assembly.RAST.CDS.809 and bin43.fa_assembly.RAST.CDS.801_mRNA
   MetaNetX MNXR137158

16. putrescine transport via ABC system (rxn05163_c0), EC 3.6.3.31
   H2O [cytosol] + ATP [cytosol] + Putrescine [extracellular space] → ADP [cytosol] + Phosphate [cytosol] + H+ [cytosol] + Putrescine [cytosol]
   Genes: bin43.fa_assembly.RAST.CDS.517_mRNA and bin43.fa_assembly.RAST.CDS.1397 and bin43.fa_assembly.RAST.CDS.516 and bin43.fa_assembly.RAST.CDS.1395_mRNA and bin43.fa_assembly.RAST.CDS.517 and bin43.fa_assembly.RAST.CDS.1396 and bin43.fa_assembly.RAST.CDS.519 and bin43.fa_assembly.RAST.CDS.1396_mRNA and bin43.fa_assembly.RAST.CDS.1394_mRNA and bin43.fa_assembly.RAST.CDS.519_mRNA and bin43.fa_assembly.RAST.CDS.518_mRNA and bin43.fa_assembly.RAST.CDS.1395 and bin43.fa_assembly.RAST.CDS.1394 and bin43.fa_assembly.RAST.CDS.518 and bin43.fa_assembly.RAST.CDS.1397_mRNA and bin43.fa_assembly.RAST.CDS.516_mRNA
   MetaNetX MNXR103338

17. oligopeptide-transporting ATPase (rxn05547_c0), EC 3.6.3.23
   H2O [cytosol] + ATP [cytosol] + Gly-Gln [extracellular space] → ADP [cytosol] + Phosphate [cytosol] + H+ [cytosol] + Gly-Gln [cytosol]
   Genes: bin43.fa_assembly.RAST.CDS.808 and bin43.fa_assembly.RAST.CDS.808_mRNA and bin43.fa_assembly.RAST.CDS.806 and bin43.fa_assembly.RAST.CDS.806_mRNA and bin43.fa_assembly.RAST.CDS.801 and bin43.fa_assembly.RAST.CDS.801_mRNA
   MetaNetX MNXR97480

18. Maltose-ABC transport (rxn05170_c0), EC 3.6.3.19, 3.6.3.18
   H2O [cytosol] + ATP [cytosol] + Maltose [extracellular space] → ADP [cytosol] + Phosphate [cytosol] + H+ [cytosol] + Maltose [cytosol]
   Genes: (bin43.fa_assembly.RAST.CDS.541 and bin43.fa_assembly.RAST.CDS.541_mRNA) or (bin43.fa_assembly.RAST.CDS.663_mRNA and bin43.fa_assembly.RAST.CDS.665_mRNA and bin43.fa_assembly.RAST.CDS.665 and bin43.fa_assembly.RAST.CDS.664 and bin43.fa_assembly.RAST.CDS.663) or (bin43.fa_assembly.RAST.CDS.781 and bin43.fa_assembly.RAST.CDS.1278_mRNA and bin43.fa_assembly.RAST.CDS.775_mRNA and bin43.fa_assembly.RAST.CDS.1432_mRNA and bin43.fa_assembly.RAST.CDS.1416_mRNA and bin43.fa_assembly.RAST.CDS.162 and bin43.fa_assembly.RAST.CDS.1413_mRNA and bin43.fa_assembly.RAST.CDS.781_mRNA and bin43.fa_assembly.RAST.CDS.1432 and bin43.fa_assembly.RAST.CDS.689_mRNA and bin43.fa_assembly.RAST.CDS.166 and bin43.fa_assembly.RAST.CDS.776_mRNA and bin43.fa_assembly.RAST.CDS.167 and bin43.fa_assembly.RAST.CDS.1278 and bin43.fa_assembly.RAST.CDS.540 and bin43.fa_assembly.RAST.CDS.780_mRNA and bin43.fa_assembly.RAST.CDS.1416 and bin43.fa_assembly.RAST.CDS.161_mRNA and bin43.fa_assembly.RAST.CDS.1431_mRNA and bin43.fa_assembly.RAST.CDS.167_mRNA and bin43.fa_assembly.RAST.CDS.161 and bin43.fa_assembly.RAST.CDS.1431 and bin43.fa_assembly.RAST.CDS.1413 and bin43.fa_assembly.RAST.CDS.775 and bin43.fa_assembly.RAST.CDS.776 and bin43.fa_assembly.RAST.CDS.540_mRNA and bin43.fa_assembly.RAST.CDS.780 and bin43.fa_assembly.RAST.CDS.166_mRNA and bin43.fa_assembly.RAST.CDS.689 and bin43.fa_assembly.RAST.CDS.162_mRNA)

19. Gly-Try ABC transporters (rxn12851_c0), EC 3.A.1.5.-
   H2O [cytosol] + ATP [cytosol] + Gly-Tyr [extracellular space] → ADP [cytosol] + Phosphate [cytosol] + H+ [cytosol] + Gly-Tyr [cytosol]
   Genes: bin43.fa_assembly.RAST.CDS.808 and bin43.fa_assembly.RAST.CDS.808_mRNA and bin43.fa_assembly.RAST.CDS.806 and bin43.fa_assembly.RAST.CDS.806_mRNA and bin43.fa_assembly.RAST.CDS.801 and bin43.fa_assembly.RAST.CDS.801_mRNA
   MetaNetX MNXR137161

20. oligopeptide-transporting ATPase (rxn05544_c0), EC 3.6.3.23
   H2O [cytosol] + ATP [cytosol] + Ala-Leu [extracellular space] → ADP [cytosol] + Phosphate [cytosol] + H+ [cytosol] + Ala-Leu [cytosol]
   Genes: bin43.fa_assembly.RAST.CDS.808 and bin43.fa_assembly.RAST.CDS.808_mRNA and bin43.fa_assembly.RAST.CDS.806 and bin43.fa_assembly.RAST.CDS.806_mRNA and bin43.fa_assembly.RAST.CDS.801 and bin43.fa_assembly.RAST.CDS.801_mRNA
   MetaNetX MNXR97477

21. oligopeptide-transporting ATPase (rxn05537_c0), EC 3.6.3.23
   H2O [cytosol] + ATP [cytosol] + gly-asp-L [extracellular space] → ADP [cytosol] + Phosphate [cytosol] + H+ [cytosol] + gly-asp-L [cytosol]
   Genes: bin43.fa_assembly.RAST.CDS.808 and bin43.fa_assembly.RAST.CDS.808_mRNA and bin43.fa_assembly.RAST.CDS.806 and bin43.fa_assembly.RAST.CDS.806_mRNA and bin43.fa_assembly.RAST.CDS.801 and bin43.fa_assembly.RAST.CDS.801_mRNA
   MetaNetX MNXR97471

22. Dipeptide transport via ABC system (gly-pro-L) (rxn05538_c0), EC 3.A.1.5.-
   H2O [cytosol] + ATP [cytosol] + gly-pro-L [extracellular space] → ADP [cytosol] + Phosphate [cytosol] + H+ [cytosol] + gly-pro-L [cytosol]
   Genes: bin43.fa_assembly.RAST.CDS.808 and bin43.fa_assembly.RAST.CDS.808_mRNA and bin43.fa_assembly.RAST.CDS.806 and bin43.fa_assembly.RAST.CDS.806_mRNA and bin43.fa_assembly.RAST.CDS.801 and bin43.fa_assembly.RAST.CDS.801_mRNA
   MetaNetX MNXR97472

23. magnesium transport in/out via permease (no H+) (rxn05616_c0), EC 1.A.35.-.-
   Mg [cytosol] ⇌ Mg [extracellular space]
   Genes: bin43.fa_assembly.RAST.CDS.1393_mRNA and bin43.fa_assembly.RAST.CDS.1393
   MetaNetX MNXR101507

24. Gly-Leu ABC transporters (rxn12849_c0), EC 3.A.1.5.-
   H2O [cytosol] + ATP [cytosol] + Gly-Leu [extracellular space] → ADP [cytosol] + Phosphate [cytosol] + H+ [cytosol] + Gly-Leu [cytosol]
   Genes: bin43.fa_assembly.RAST.CDS.808 and bin43.fa_assembly.RAST.CDS.808_mRNA and bin43.fa_assembly.RAST.CDS.806 and bin43.fa_assembly.RAST.CDS.806_mRNA and bin43.fa_assembly.RAST.CDS.801 and bin43.fa_assembly.RAST.CDS.801_mRNA
   MetaNetX MNXR137159

25. Dipeptide transport via ABC system (gly-glu) (rxn05534_c0)
   H2O [cytosol] + ATP [cytosol] + gly-glu-L [extracellular space] → ADP [cytosol] + Phosphate [cytosol] + H+ [cytosol] + gly-glu-L [cytosol]
   Genes: bin43.fa_assembly.RAST.CDS.808 and bin43.fa_assembly.RAST.CDS.808_mRNA and bin43.fa_assembly.RAST.CDS.806 and bin43.fa_assembly.RAST.CDS.806_mRNA and bin43.fa_assembly.RAST.CDS.801 and bin43.fa_assembly.RAST.CDS.801_mRNA
   MetaNetX MNXR97468

26. oligopeptide-transporting ATPase (rxn05540_c0), EC 3.6.3.23
   H2O [cytosol] + ATP [cytosol] + Ala-Gln [extracellular space] → ADP [cytosol] + Phosphate [cytosol] + H+ [cytosol] + Ala-Gln [cytosol]
   Genes: bin43.fa_assembly.RAST.CDS.808 and bin43.fa_assembly.RAST.CDS.808_mRNA and bin43.fa_assembly.RAST.CDS.806 and bin43.fa_assembly.RAST.CDS.806_mRNA and bin43.fa_assembly.RAST.CDS.801 and bin43.fa_assembly.RAST.CDS.801_mRNA
   MetaNetX MNXR97473

27. Dipeptide transport via ABC system (met-ala) (rxn05536_c0), EC 3.A.1.5.-
   H2O [cytosol] + ATP [cytosol] + met-L-ala-L [extracellular space] → ADP [cytosol] + Phosphate [cytosol] + H+ [cytosol] + met-L-ala-L [cytosol]
   Genes: bin43.fa_assembly.RAST.CDS.808 and bin43.fa_assembly.RAST.CDS.808_mRNA and bin43.fa_assembly.RAST.CDS.806 and bin43.fa_assembly.RAST.CDS.806_mRNA and bin43.fa_assembly.RAST.CDS.801 and bin43.fa_assembly.RAST.CDS.801_mRNA
   MetaNetX MNXR97470

28. Dipeptide transport via ABC system (gly-asn) (rxn05546_c0), EC 3.A.1.5.-
   H2O [cytosol] + ATP [cytosol] + gly-asn-L [extracellular space] → ADP [cytosol] + Phosphate [cytosol] + H+ [cytosol] + gly-asn-L [cytosol]
   Genes: bin43.fa_assembly.RAST.CDS.808 and bin43.fa_assembly.RAST.CDS.808_mRNA and bin43.fa_assembly.RAST.CDS.806 and bin43.fa_assembly.RAST.CDS.806_mRNA and bin43.fa_assembly.RAST.CDS.801 and bin43.fa_assembly.RAST.CDS.801_mRNA
   MetaNetX MNXR97479

29. oligopeptide-transporting ATPase (rxn05543_c0), EC 3.6.3.23
   H2O [cytosol] + ATP [cytosol] + Ala-His [extracellular space] → ADP [cytosol] + Phosphate [cytosol] + H+ [cytosol] + Ala-His [cytosol]
   Genes: bin43.fa_assembly.RAST.CDS.808 and bin43.fa_assembly.RAST.CDS.808_mRNA and bin43.fa_assembly.RAST.CDS.806 and bin43.fa_assembly.RAST.CDS.806_mRNA and bin43.fa_assembly.RAST.CDS.801 and bin43.fa_assembly.RAST.CDS.801_mRNA
   MetaNetX MNXR142137

30. cobalt (Co+2) transport via diffusion (extracellular to periplasm) (rxn08241_c0)
   Co2+ [cytosol] ⇌ Co2+ [extracellular space]
   Genes: bin43.fa_assembly.RAST.CDS.1393_mRNA and bin43.fa_assembly.RAST.CDS.1393
   Rhea 32780; MetaNetX MNXR96821

31. Zn2+:proton symport (rxn43657_c0)
   Zn2+ [extracellular space] + H+ [extracellular space] → Zn2+ [cytosol] + H+ [cytosol]
   Genes: bin43.fa_assembly.RAST.CDS.569_mRNA and bin43.fa_assembly.RAST.CDS.569

32. Methanethiol Transport (rxn10470_c0)
   MTTL [extracellular space] ⇌ MTTL [cytosol]
   MetaNetX MNXR96663

33. Tetrathionate transport in via proton symport (rxn05730_c0)
   H+ [extracellular space] + Tetrathionate [extracellular space] ⇌ H+ [cytosol] + Tetrathionate [cytosol]
   MetaNetX MNXR135015

34. formate transport in via proton symport (rxn05559_c0)
   Formate [extracellular space] + H+ [extracellular space] ⇌ Formate [cytosol] + H+ [cytosol]
   MetaNetX MNXR99621

35. TrnRxn_cpd03662 (rxn39175_c0)
   n-Butanol [cytosol] ⇌ n-Butanol [extracellular space]

36. AMP transport in/out via proton symport (rxn05497_c0)
   AMP [extracellular space] + H+ [extracellular space] → AMP [cytosol] + H+ [cytosol]
   MetaNetX MNXR95831

37. CoA transporter (rxn10832_c0)
   CoA [extracellular space] → CoA [cytosol]
   MetaNetX MNXR96815

38. 5-Methylthio-D-ribose transport in/out via proton symport (rxn05481_c0)
   H+ [cytosol] + 5-Methylthio-D-ribose [cytosol] → H+ [extracellular space] + 5-Methylthio-D-ribose [extracellular space]
   MetaNetX MNXR137957

39. riboflavin transport in via proton symport (rxn05645_c0)
   H+ [extracellular space] + Riboflavin [extracellular space] → H+ [cytosol] + Riboflavin [cytosol]
   MetaNetX MNXR104030

40. sulfate transport in via proton symport (rxn05651_c0), EC 2.A.53.-.-
   Sulfate [extracellular space] + H+ [extracellular space] → Sulfate [cytosol] + H+ [cytosol]
   MetaNetX MNXR104466

41. rxn11334 (rxn11334_c0)
   H+ [extracellular space] + Nicotinamide [extracellular space] → H+ [cytosol] + Nicotinamide [cytosol]
   MetaNetX MNXR136624

42. ABC-type manganese permease complex (rxn05149_c0), EC 3.6.3.35
   H2O [cytosol] + ATP [cytosol] + Mn2+ [extracellular space] → ADP [cytosol] + Phosphate [cytosol] + Mn2+ [cytosol] + H+ [cytosol]
   Rhea 17366; MetaNetX MNXR101680

43. folate transport via proton simport (rxn05255_c0)
   H+ [extracellular space] + Folate [extracellular space] → H+ [cytosol] + Folate [cytosol]
   MetaNetX MNXR99612

44. GMP transport via proton symport (rxn05471_c0)
   H+ [extracellular space] + GMP [extracellular space] → H+ [cytosol] + GMP [cytosol]
   MetaNetX MNXR100385

45. thiamine transport via ABC system (rxn05177_c0), EC 7.6.2.p
   H2O [cytosol] + ATP [cytosol] + Thiamin [extracellular space] → ADP [cytosol] + Phosphate [cytosol] + H+ [cytosol] + Thiamin [cytosol]
   MetaNetX MNXR104827, MNXR138862

46. calcium efflux  via ABC system (rxn05513_c0), EC 3.6.3.-, 3.6.3.8
   H2O [cytosol] + ATP [cytosol] + Ca2+ [cytosol] → ADP [cytosol] + Phosphate [cytosol] + Ca2+ [extracellular space] + H+ [cytosol]
   Genes: bin43.fa_assembly.RAST.CDS.613 and bin43.fa_assembly.RAST.CDS.613_mRNA
   MetaNetX MNXR96435

47. citrate-Ca2+:H+ symporter (rxn05213_c0)
   Ca2+ [extracellular space] + H+ [extracellular space] + Citrate [extracellular space] → Ca2+ [cytosol] + H+ [cytosol] + Citrate [cytosol]
   MetaNetX MNXR96744

48. Copper transport via ABC system (rxn10481_c0)
   H2O [cytosol] + ATP [cytosol] + Cu2+ [extracellular space] → ADP [cytosol] + Phosphate [cytosol] + Cu2+ [cytosol] + H+ [cytosol]
   Genes: bin43.fa_assembly.RAST.CDS.1212 and bin43.fa_assembly.RAST.CDS.140 and bin43.fa_assembly.RAST.CDS.299 and bin43.fa_assembly.RAST.CDS.492
   MetaNetX MNXR96952

49. Copper-transporting ATPase (rxn05528_c0), EC 3.6.3.4, 3.6.3.-
   H2O [cytosol] + ATP [cytosol] + Cu2+ [cytosol] → ADP [cytosol] + Phosphate [cytosol] + Cu2+ [extracellular space] + H+ [cytosol]
   Genes: bin43.fa_assembly.RAST.CDS.1212 and bin43.fa_assembly.RAST.CDS.140 and bin43.fa_assembly.RAST.CDS.299 and bin43.fa_assembly.RAST.CDS.492
   MetaNetX MNXR96950

50. D-lactate transport via proton symport (periplasm) (rxn08350_c0)
   H+ [extracellular space] + D-Lactate [extracellular space] ⇌ H+ [cytosol] + D-Lactate [cytosol]
   MetaNetX MNXR97838

51. Na+ lactate / malate H+ antiporter (rxn05208_c0)
   H+ [extracellular space] + L-Malate [extracellular space] + D-Lactate [cytosol] + Na+ [cytosol] → H+ [cytosol] + L-Malate [cytosol] + D-Lactate [extracellular space] + Na+ [extracellular space]
   MetaNetX MNXR134810

Genes: bin43.fa_assembly.RAST.CDS.1212, bin43.fa_assembly.RAST.CDS.140, bin43.fa_assembly.RAST.CDS.299, bin43.fa_assembly.RAST.CDS.492, bin43.fa_assembly.RAST.CDS.808, bin43.fa_assembly.RAST.CDS.808_mRNA, bin43.fa_assembly.RAST.CDS.806, bin43.fa_assembly.RAST.CDS.806_mRNA, bin43.fa_assembly.RAST.CDS.801, bin43.fa_assembly.RAST.CDS.801_mRNA, bin43.fa_assembly.RAST.CDS.243, bin43.fa_assembly.RAST.CDS.243_mRNA, bin43.fa_assembly.RAST.CDS.613, bin43.fa_assembly.RAST.CDS.613_mRNA, bin43.fa_assembly.RAST.CDS.688, bin43.fa_assembly.RAST.CDS.421, bin43.fa_assembly.RAST.CDS.421_mRNA, bin43.fa_assembly.RAST.CDS.912_mRNA, bin43.fa_assembly.RAST.CDS.912, bin43.fa_assembly.RAST.CDS.913, bin43.fa_assembly.RAST.CDS.913_mRNA, bin43.fa_assembly.RAST.CDS.752, bin43.fa_assembly.RAST.CDS.752_mRNA, bin43.fa_assembly.RAST.CDS.110, bin43.fa_assembly.RAST.CDS.109_mRNA, bin43.fa_assembly.RAST.CDS.110_mRNA, bin43.fa_assembly.RAST.CDS.109, bin43.fa_assembly.RAST.CDS.731, bin43.fa_assembly.RAST.CDS.730, bin43.fa_assembly.RAST.CDS.807, bin43.fa_assembly.RAST.CDS.809, bin43.fa_assembly.RAST.CDS.517_mRNA, bin43.fa_assembly.RAST.CDS.1397, bin43.fa_assembly.RAST.CDS.516, bin43.fa_assembly.RAST.CDS.1395_mRNA, bin43.fa_assembly.RAST.CDS.517, bin43.fa_assembly.RAST.CDS.1396, bin43.fa_assembly.RAST.CDS.519, bin43.fa_assembly.RAST.CDS.1396_mRNA, bin43.fa_assembly.RAST.CDS.1394_mRNA, bin43.fa_assembly.RAST.CDS.519_mRNA, bin43.fa_assembly.RAST.CDS.518_mRNA, bin43.fa_assembly.RAST.CDS.1395, bin43.fa_assembly.RAST.CDS.1394, bin43.fa_assembly.RAST.CDS.518, bin43.fa_assembly.RAST.CDS.1397_mRNA, bin43.fa_assembly.RAST.CDS.516_mRNA, bin43.fa_assembly.RAST.CDS.541, bin43.fa_assembly.RAST.CDS.541_mRNA, bin43.fa_assembly.RAST.CDS.663_mRNA, bin43.fa_assembly.RAST.CDS.665_mRNA, bin43.fa_assembly.RAST.CDS.665, bin43.fa_assembly.RAST.CDS.664, bin43.fa_assembly.RAST.CDS.663, bin43.fa_assembly.RAST.CDS.781, bin43.fa_assembly.RAST.CDS.1278_mRNA, bin43.fa_assembly.RAST.CDS.775_mRNA, bin43.fa_assembly.RAST.CDS.1432_mRNA, bin43.fa_assembly.RAST.CDS.1416_mRNA, bin43.fa_assembly.RAST.CDS.162, bin43.fa_assembly.RAST.CDS.1413_mRNA, bin43.fa_assembly.RAST.CDS.781_mRNA, bin43.fa_assembly.RAST.CDS.1432, bin43.fa_assembly.RAST.CDS.689_mRNA, bin43.fa_assembly.RAST.CDS.166, bin43.fa_assembly.RAST.CDS.776_mRNA, bin43.fa_assembly.RAST.CDS.167, bin43.fa_assembly.RAST.CDS.1278, bin43.fa_assembly.RAST.CDS.540, bin43.fa_assembly.RAST.CDS.780_mRNA, bin43.fa_assembly.RAST.CDS.1416, bin43.fa_assembly.RAST.CDS.161_mRNA, bin43.fa_assembly.RAST.CDS.1431_mRNA, bin43.fa_assembly.RAST.CDS.167_mRNA, bin43.fa_assembly.RAST.CDS.161, bin43.fa_assembly.RAST.CDS.1431, bin43.fa_assembly.RAST.CDS.1413, bin43.fa_assembly.RAST.CDS.775, bin43.fa_assembly.RAST.CDS.776, bin43.fa_assembly.RAST.CDS.540_mRNA, bin43.fa_assembly.RAST.CDS.780, bin43.fa_assembly.RAST.CDS.166_mRNA, bin43.fa_assembly.RAST.CDS.689, bin43.fa_assembly.RAST.CDS.162_mRNA, bin43.fa_assembly.RAST.CDS.1393_mRNA, bin43.fa_assembly.RAST.CDS.1393, bin43.fa_assembly.RAST.CDS.569_mRNA, bin43.fa_assembly.RAST.CDS.569